# Cardiolipin Biosynthesis CL(i-12:0/i-22:0/a-17:0/i-18:0) (SMP0054360, PW055268)

Organism: Homo sapiens
Category: Disease

## Summary
Cardiolipin (CL) is an important component of the inner mitochondrial membrane where it constitutes about 20% of the total lipid composition. It is essential for the optimal function of numerous enzymes that are involved in mitochondrial energy metabolism. (Wikipedia) Cardiolipin biosynthesis occurs mainly in the mitochondria, but there also exists an alternative synthesis route for CDP-diacylglycerol that takes place in the endoplasmic reticulum. This second route may supplement this pathway. All membrane-localized enzymes are coloured dark green in the image. First, dihydroxyacetone phosphate (or glycerone phosphate) from glycolysis is used by the cytosolic enzyme glycerol-3-phosphate dehydrogenase [NAD(+)] to synthesize sn-glycerol 3-phosphate. Second, the mitochondrial outer membrane enzyme glycerol-3-phosphate acyltransferase esterifies an acyl-group to the sn-1 position of sn-glycerol 3-phosphate to form 1-acyl-sn-glycerol 3-phosphate (lysophosphatidic acid or LPA). Third, the enzyme 1-acyl-sn-glycerol-3-phosphate acyltransferase converts LPA into phosphatidic acid (PA or 1,2-diacyl-sn-glycerol 3-phosphate) by esterifying an acyl-group to the sn-2 position of the glycerol backbone. PA is then transferred to the inner mitochondrial membrane to continue cardiolipin synthesis. Fourth, magnesium-dependent phosphatidate cytidylyltransferase catalyzes the conversion of PA into CDP-diacylglycerol. Fifth, CDP-diacylglycerol--glycerol-3-phosphate 3-phosphatidyltransferase synthesizes phosphatidylglycerophosphate (PGP). Sixth, phosphatidylglycerophosphatase and protein-tyrosine phosphatase dephosphorylates PGP to form phosphatidylglycerol (PG). Last, cardiolipin synthase catalyzes the synthesis of cardiolipin by transferring a phosphatidyl group from a second CDP-diacylglycerol to PG. It requires a divalent metal cation cofactor. Newly synthesized cardiolipins undergo remodeling, a process carried out by the enzyme tafazzin. A mutated tafazzin gene disrupts this post-synthetic remodeling and causes Barth syndrome (BTHS), an X-linked human disease (PMID: 16973164). BTHS patients seem to lack acyl specificity and consequently, many potential cardiolipin species can exist (PMID: 16226238).

## Reactions
1. NADH + Dihydroxyacetone phosphate + Hydrogen Ion => NAD + Glycerol 3-phosphate; enzyme: Glycerol-3-phosphate dehydrogenase [NAD(+)], cytoplasmic (GPD1)
2. Isododecanoyl-CoA + Glycerol 3-phosphate => Coenzyme A + LPA(i-12:0/0:0); enzyme: Glycerol-3-phosphate acyltransferase 1, mitochondrial (GPAM)
3. LPA(i-12:0/0:0) + Isodocosanoyl-CoA => Coenzyme A + PA(i-12:0/i-22:0); enzyme: 1-acyl-sn-glycerol-3-phosphate acyltransferase epsilon (AGPAT5)
4. PA(i-12:0/i-22:0) + Cytidine triphosphate => CDP-DG(i-12:0/i-22:0) + Pyrophosphate; enzyme: Phosphatidate cytidylyltransferase 2 (CDS2); EC 2.7.7.41
5. CDP-DG(i-12:0/i-22:0) + Glycerol 3-phosphate => Cytidine monophosphate + PGP(i-12:0/i-22:0); enzyme: CDP-diacylglycerol--glycerol-3-phosphate 3-phosphatidyltransferase, mitochondrial (PGS1); EC 2.7.8.5
6. Water + PGP(i-12:0/i-22:0) => PG(i-12:0/i-22:0) + Phosphate; enzyme: Phosphatidylglycerophosphatase and protein-tyrosine phosphatase 1 (PTPMT1)
7. PG(i-12:0/i-22:0) + CDP-DG(a-17:0/i-18:0) => Cytidine monophosphate + CL(i-12:0/i-22:0/a-17:0/i-18:0); enzyme: Cardiolipin synthase (CRLS1)

## Linked pathways
Glycolysis via Dihydroxyacetone phosphate

## Proteins
Phosphatidate cytidylyltransferase 2 (CDS2, O95674); Cardiolipin synthase (CRLS1, Q9UJA2); CDP-diacylglycerol--glycerol-3-phosphate 3-phosphatidyltransferase, mitochondrial (PGS1, Q32NB8); Glycerol-3-phosphate acyltransferase 1, mitochondrial (GPAM, Q9HCL2); Glycerol-3-phosphate dehydrogenase [NAD(+)], cytoplasmic (GPD1, P21695); Phosphatidylglycerophosphatase and protein-tyrosine phosphatase 1 (PTPMT1, Q8WUK0); 1-acyl-sn-glycerol-3-phosphate acyltransferase epsilon (AGPAT5, Q9NUQ2)

## Metabolites
CDP-DG(a-17:0/i-18:0); CDP-DG(i-12:0/i-22:0); CL(i-12:0/i-22:0/a-17:0/i-18:0); Coenzyme A; Cytidine monophosphate; Cytidine triphosphate; Dihydroxyacetone phosphate; Glycerol 3-phosphate; Hydrogen Ion; Isodocosanoyl-CoA; Isododecanoyl-CoA; LPA(i-12:0/0:0); NAD; NADH; PA(i-12:0/i-22:0); PG(i-12:0/i-22:0); PGP(i-12:0/i-22:0); Phosphate; Pyrophosphate; Water

## References
PMID 16678169, PMID 21173190, PMID 22409430, PMID 18238778, PMID 16460752, PMID 24549054, PMID 7772607, PMID 14702039, PMID 17974005